Lysine biosynthesis in an organism or community that the file does not name
Subsystem of bin4_IDBA_re-assembly_contigs.fa_assembly.RAST.mdl (vicru93/Community-scale-metabolic-modelling-in-AD), a genome-scale metabolic model of an organism or community that the file does not name. It holds 13 reactions and 9 genes.
The model file names no subsystems; reactions are grouped by the subsystem or pathway that their identifiers have in BiGG, VMH, KEGG or MetaCyc, so a group may be only a fragment of its pathway.

1. UDP-N-acetylmuramoyl-L-alanyl-D-glutamate:(L)-meso-2,6-diaminoheptanedioate gamma-ligase (ADP-forming), EC 6.3.2.13
   ATP + meso-2,6-Diaminopimelate + UDP-N-acetylmuramoyl-L-alanyl-D-glutamate → ADP + Phosphate + H+ + UDP-N-acetylmuramoyl-L-alanyl-D-gamma-glutamyl-meso-2-6-diaminopimelate  (cytosol)
   Genes: bin4_IDBA_re-assembly_contigs.fa_assembly.RAST.CDS.665 and bin4_IDBA_re-assembly_contigs.fa_assembly.RAST.CDS.665_mRNA

2. UDP-N-acetylmuramoyl-L-alanyl-D-glutamyl-meso-2,6-diaminoheptanedioate:D-alanyl-D-alanine ligase(ADP-forming), EC 6.3.2.15, 6.3.2.10
   ATP + Ala-Ala + UDP-N-acetylmuramoyl-L-alanyl-D-gamma-glutamyl-meso-2-6-diaminopimelate → ADP + Phosphate + H+ + UDP-N-acetylmuramoyl-L-alanyl-D-glutamyl-6-carboxy-L-lysyl-D-alanyl- D-alanine  (cytosol)
   Genes: bin4_IDBA_re-assembly_contigs.fa_assembly.RAST.CDS.1406 and bin4_IDBA_re-assembly_contigs.fa_assembly.RAST.CDS.1406_mRNA

3. N-Succinyl-LL-2,6-diaminoheptanedioate amidohydrolase, EC 3.5.1.18
   H2O + N-Succinyl-L-2,6-diaminopimelate ⇌ Succinate + LL-2,6-Diaminopimelate  (cytosol)
   Genes: bin4_IDBA_re-assembly_contigs.fa_assembly.RAST.CDS.1634 and bin4_IDBA_re-assembly_contigs.fa_assembly.RAST.CDS.1634_mRNA

4. LL-2,6-diaminoheptanedioate:2-oxoglutarate aminotransferase, EC 2.6.1.83
   2-Oxoglutarate + LL-2,6-Diaminopimelate → H2O + L-Glutamate + H+ + tetrahydrodipicolinate  (cytosol)
   Genes: bin4_IDBA_re-assembly_contigs.fa_assembly.RAST.CDS.2258

5. N6-(L-1,3-Dicarboxypropyl)-L-lysine:NADP+ oxidoreductase, EC 1.5.1.10
   2-Aminoadipate 6-semialdehyde + NADPH + L-Glutamate + H+ → H2O + NADP + Saccharopine  (cytosol)

6. L-2-Aminoadipate:2-oxoglutarate aminotransferase, EC 2.6.1.39
   L-Glutamate + 2-Oxoadipate → L-2-Aminoadipate + 2-Oxoglutarate  (cytosol)

7. acetyl-CoA:2-oxoglutarate C-acetyltransferase (thioester-hydrolysing, carboxymethyl forming), EC 2.3.3.14, 4.1.3.21
   H2O + Acetyl-CoA + 2-Oxoglutarate → CoA + H+ + Homocitrate  (cytosol)

8. 2-Hydroxybutane-1,2,4-tricarboxylate hydro-lyase, EC 4.2.1.114
   Homocitrate → cis-Homoaconitate + H2O  (cytosol)

9. Homoisocitrate hydro-lyase, EC 4.2.1.36, 4.2.1.114
   H2O + cis-Homoaconitate → Homoisocitrate  (cytosol)

10. (1R,2S)-1-hydroxybutane-1,2,4-tricarboxylate:NAD+ oxidoreductase (decarboxylating), EC 1.1.1.87, 1.1.1.286
   Homoisocitrate + NAD → 2-Oxoadipate + NADH + CO2  (cytosol)

11. L-aspartate-4-semialdehyde hydro-lyase [adding pyruvate and cyclizing; (2S,4S)-4-hydroxy-2,3,4,5-tetrahydrodipicolinate-forming], EC 4.3.3.7
   Pyruvate + L-Aspartate4-semialdehyde → H2O + H+ + (2S,4S)-4-Hydroxy-2,3,4,5-tetrahydrodipicolinate  (cytosol)
   Genes: bin4_IDBA_re-assembly_contigs.fa_assembly.RAST.CDS.2238_mRNA and bin4_IDBA_re-assembly_contigs.fa_assembly.RAST.CDS.2238

12. 2,3,4,5-tetrahydrodipicolinate:NAD+ 4-oxidoreductase, EC 1.17.1.8
   NADH + H+ + (2S,4S)-4-Hydroxy-2,3,4,5-tetrahydrodipicolinate → H2O + NAD + tetrahydrodipicolinate  (cytosol)

13. rxn03012, EC 3.5.99.-
   L-2-Amino-6-oxopimelate → H2O + H+ + tetrahydrodipicolinate  (cytosol)